P3_A11 (Mvgnu/glyclact): Xylan Metabolism
Organism: an organism or community that the file does not name
3 reactions and 1 gene.
The model file names no subsystems; reactions are grouped by the subsystem or pathway that their identifiers have in BiGG, VMH, KEGG or MetaCyc, so a group may be only a fragment of its pathway.

1. Alpha-glucuronidase, de-branching xylan
   H2O + Xylan (4 backbone units, 1 glcur side chain) <-> D-Glucuronate + Xylotetraose  (cytosol)
   MetaNetX MNXR100232

2. Exo-xylosidase
   3 H2O + Xylotetraose <-> 4 D-Xylose  (cytosol)
   Genes: BMIGEFGA_01699
   MetaNetX MNXR105258

3. Exo-xylosidase
   H2O + Xylobiose <-> 2 D-Xylose  (cytosol)
   Genes: BMIGEFGA_01699
   MetaNetX MNXR105260